One subsystem of Lactobacillus delbrueckii subsp. bulgaricus CNCM I-1519 (Tjmoutinho/Lactobacillus), a genome-scale metabolic model of Lactobacillus delbrueckii subsp. bulgaricus: 6 reactions and 8 genes.
The model file names no subsystems; reactions are grouped by the subsystem or pathway that their identifiers have in BiGG, VMH, KEGG or MetaCyc, so a group may be only a fragment of its pathway.

reaction | equation | compartment | EC | gene rule | PMID
UTP:D-Tagatose 6-phosphate 1-phosphotransferase | UTP + D-Tagatose 6-phosphate ⇌ UDP + H+ + D-Tagatose 1,6-biphosphate | cytosol | 2.7.1.11 | 1042400_._3_._peg_._977 or 1042400_._3_._peg_._978 | -
CTP:D-Tagatose 6-phosphate 1-phosphotransferase | CTP + D-Tagatose 6-phosphate ⇌ H+ + CDP + D-Tagatose 1,6-biphosphate | cytosol | 2.7.1.11 | 1042400_._3_._peg_._977 or 1042400_._3_._peg_._978 | -
ATP:D-tagatose-6-phosphate 1-phosphotransferase | ATP + D-Tagatose 6-phosphate ⇌ ADP + H+ + D-Tagatose 1,6-biphosphate | cytosol | 2.7.1.11, 2.7.1.144, 2.7.1.56 | 1042400_._3_._peg_._1883 or (1042400_._3_._peg_._1598 or 1042400_._3_._peg_._1634) or (1042400_._3_._peg_._977 or 1042400_._3_._peg_._978) | -
ITP:D-Tagatose 6-phosphate 1-phosphotransferase | ITP + D-Tagatose 6-phosphate ⇌ H+ + IDP + D-Tagatose 1,6-biphosphate | cytosol | 2.7.1.11 | 1042400_._3_._peg_._977 or 1042400_._3_._peg_._978 | -
UDPglucose 4-epimerase | UDP-glucose ⇌ UDP-galactose | cytosol | 5.1.3.2 | 1042400_._3_._peg_._1151 | -
UDP-D-galactopyranose furanomutase | UDP-galactose ⇌ UDP-D-galacto-1,4-furanose | cytosol | 5.4.99.9 | 1042400_._3_._peg_._1245 or 1042400_._3_._peg_._1691 | -

Genes: 1042400_._3_._peg_._977, 1042400_._3_._peg_._978, 1042400_._3_._peg_._1883, 1042400_._3_._peg_._1598, 1042400_._3_._peg_._1634, 1042400_._3_._peg_._1151, 1042400_._3_._peg_._1245, 1042400_._3_._peg_._1691

Subsystem: Galactose metabolism